One subsystem of AGORA2 Streptococcus mutans 21, a genome-scale metabolic model of Streptococcus mutans 21, version 2.01: 4 reactions and 5 genes.

1. Retinol Dehydrogenase (All-Trans), EC 1.1.1.1, 1.1.1.105
   NAD+ + All-trans-Retinol ⇌ H+ + NADH + All-trans-Retinal  (cytosol)
   Genes: SMU93_RS01205 or SMU93_RS05780

2. Retinol Isomerase (11-Cis), EC 5.2.1.7
   All-trans-Retinol ⇌ 11-cis-retinol  (cytosol)
   Genes: tpiA [WP_002263313.1]

3. Long-Chain-Alcohol O-Fatty-Acyltransferase, EC 2.3.1.75, 2.3.1.76, 2.3.1.135
   Palmitoyl-CoA (n-C16:0CoA) + 11-cis-retinol ⇌ 11-Cis-Retinyl-Palmitate + CoA  (cytosol)
   Genes: SMU93_RS06055 or WP_002273943.1

4. Acyl-CoA:retinol O-acyltransferase
   Acyl coenzyme A + All-trans-Retinol ⇌ Retinyl Ester + CoA + H+  (cytosol)
   Genes: SMU93_RS06055 or WP_002273943.1

Genes: SMU93_RS06055, WP_002273943.1, SMU93_RS01205, SMU93_RS05780, tpiA

Subsystem: Vitamin A metabolism